One subsystem of TgondiiRH (maureencarey/paradigm), a genome-scale metabolic model of an organism or community that the file does not name: 5 reactions.
The model file names no subsystems; reactions are grouped by the subsystem or pathway that their identifiers have in BiGG, VMH, KEGG or MetaCyc, so a group may be only a fragment of its pathway.

1. L-alanine transaminase, EC 2.6.1.2
   2-Oxoglutarate + L_Alanine => L_Glutamate + Pyruvate  (cytosol)

2. Aspartate transaminase, EC 2.6.1.1
   2-Oxoglutarate + L_Aspartate <=> L_Glutamate + Oxaloacetate  (cytosol)

3. E L-alanine-alpha-keto acid aminotransferase, EC 2.6.1.12
   L_Alanine + Oxaloacetate => L_Aspartate + Pyruvate  (cytosol)

4. L-aspartase, EC 4.3.1.1
   L_Aspartate => Fumarate + Ammonium  (cytosol)

5. Asparagine synthetase, EC 6.3.5.4, 6.3.1.1
   L_Aspartate + ATP + Ammonium => AMP + L_Asparagine + H+ + Diphosphate  (cytosol)

Subsystem: Alanine and Aspartate Metabolism